A KEGG organism pathway
Organism: Serratia marcescens SM39 (Prokaryotes > Bacteria > Enterobacteria > Serratia)
Projected from a reference pathway through KEGG orthologs, so not all of it need apply to this organism.

Reaction sequence 1:
1. Acetyl-CoA <=> Acetyl phosphate. Acetyl-CoA + Orthophosphate <=> CoA + Acetyl phosphate (R00230, EC 2.3.1.8). Catalysed by phosphate acetyltransferase: pta (SM39_2911).
2. Acetyl phosphate <=> Acetate. ATP + Acetate <=> ADP + Acetyl phosphate (R00315, EC 2.7.2.1). Catalysed by acetate kinase: ackA (SM39_2910).

Further reactions:
  Taurine => 5-L-Glutamyl-taurine. (5-L-Glutamyl)-peptide + Taurine <=> Peptide + 5-L-Glutamyl-taurine (R01687, EC 2.3.2.2). Catalysed by gamma-glutamyltranspeptidase / glutathione hydrolase: SM39_1926, ggt (SM39_0366).
  Taurine => Aminoacetaldehyde + Sulfite. Taurine + 2-Oxoglutarate + Oxygen <=> Sulfite + Aminoacetaldehyde + Succinate + CO2 (R05320, EC 1.14.11.17). Catalysed by taurine dioxygenase: tauD (SM39_4018).

This pathway is Taurine and hypotaurine metabolism - Serratia marcescens SM39.
KEGG pathway smar00430
Class: Metabolism > Metabolism of other amino acids

Modules complete in this genome:
  Phosphate acetyltransferase-acetate kinase pathway, acetyl-CoA => acetate (M00579)
